One subsystem of NT5021 (franciscozorrilla/melanie_screen_GEMs), a genome-scale metabolic model of an organism or community that the file does not name: 4 reactions and 1 gene.
The model file names no subsystems; reactions are grouped by the subsystem or pathway that their identifiers have in BiGG, VMH, KEGG or MetaCyc, so a group may be only a fragment of its pathway.

1. 4-hydroxybutanoyl-CoA dehydratase
   4-Hydroxybutanoyl-CoA → H2O + Vinylacetyl-CoA  (cytosol)

2. Acetoin dehydrogenase, EC 1.1.1.303
   NAD+ + R Acetoin → H+ + NADH + Diacetyl  (cytosol)
   Genes: NZ_AP021898_1_1070

3. Acetoin dehydrogenase
   NADP+ + R Acetoin → H+ + NADPH + Diacetyl  (cytosol)
   Genes: NZ_AP021898_1_1070

4. HCO3 equilibration reaction, EC 4.2.1.1
   CO2 + H2O ⇌ H+ + Bicarbonate  (cytosol)
   Genes: none (spontaneous)

Subsystem: Butanoate metabolism